One subsystem of filtered-Reactions.tbl (DriesClose/Validation-PaRMMoSaHN), a genome-scale metabolic model of an organism or community that the file does not name: 3 reactions and 2 genes.

reaction | equation | compartment | EC | gene rule | PMID
L-serine ammonia-lyase | L-Serine => Pyruvate + NH3 | cytosol | 4.3.1.19, 4.2.1.16 | EABAIN_04440 and EABAIN_04445 | -
L-Serine hydro-lyase (deaminating) | L-Serine <=> H2O + Dehydroalanine | cytosol | 4.3.1.17, 4.2.1.13 | EABAIN_04440 and EABAIN_04445 | -
2-Aminoacrylate aminohydrolase | H2O + Dehydroalanine => Pyruvate + NH3 | cytosol | 4.3.1.17, 4.2.1.13 | EABAIN_04440 and EABAIN_04445 | -

Subsystem: L-serine degradation